One subsystem of output_orthofinder_from_HS (PaulineGHG/aucomana), a genome-scale metabolic model of an organism or community that the file does not name: 7 reactions and 11 genes.

- 2-phospho-D-glycerate ⇌ H2O + phosphoenolpyruvate in the cytosol. phosphopyruvate hydratase, encoded by c3344.
- H+ + phosphoenolpyruvate + ADP → pyruvate + ATP in the cytosol. pyruvate kinase I, encoded by (c2268) or (c2071).
- H2O + ATP + pyruvate ⇌ 2 H+ + phosphate + phosphoenolpyruvate + AMP in the cytosol. phosphoenolpyruvate synthase, encoded by c2098.
- 2-phospho-D-glycerate ⇌ 3-phospho-D-glycerate in the cytosol. 2,3-bisphosphoglycerate-dependent phosphoglycerate mutase, encoded by (c4438) or (c0831).
- β-D-fructose 1,6-bisphosphate ⇌ glycerone phosphate + D-glyceraldehyde 3-phosphate in the cytosol. fructose-bisphosphate aldolase, class II family, encoded by (c3503) or (c2623) or (c2177).
- D-glyceraldehyde 3-phosphate ⇌ glycerone phosphate in the cytosol. triosephosphate isomerase, encoded by c4871.
- D-glucopyranose 6-phosphate ⇌ β-D-fructofuranose 6-phosphate in the cytosol. glucose-6-phosphate isomerase, encoded by c4991.

Genes: c3344, c4438, c0831, c3503, c2623, c2177, c2268, c2071, c2098, c4991, c4871

Subsystem: glycolysis V (Pyrococcus)